Cardiolipin Biosynthesis CL(22:5(4Z,7Z,10Z,13Z,16Z)/16:0/20:4(5Z,8Z,11Z,14Z)/18:1(9Z)) (SMP0683296)

Organism: Rattus norvegicus
Category: Metabolite Pathway / Metabolic
Propagated by homology from SM

Summary:
Cardiolipin (CL) is an important component of the inner mitochondrial membrane where it constitutes about 20% of the total lipid composition. It is essential for the optimal function of numerous enzymes that are involved in mitochondrial energy metabolism (Wikipedia). Cardiolipin biosynthesis occurs mainly in the mitochondria, but there also exists an alternative synthesis route for CDP-diacylglycerol that takes place in the endoplasmic reticulum. This second route may supplement this pathway. All membrane-localized enzymes are coloured dark green in the image. First, dihydroxyacetone phosphate (or glycerone phosphate) from glycolysis is used by the cytosolic enzyme glycerol-3-phosphate dehydrogenase [NAD(+)] to synthesize sn-glycerol 3-phosphate. Second, the mitochondrial outer membrane enzyme glycerol-3-phosphate acyltransferase esterifies an acyl-group to the sn-1 position of sn-glycerol 3-phosphate to form 1-acyl-sn-glycerol 3-phosphate (lysophosphatidic acid or LPA). Third, the enzyme 1-acyl-sn-glycerol-3-phosphate acyltransferase converts LPA into phosphatidic acid (PA or 1,2-diacyl-sn-glycerol 3-phosphate) by esterifying an acyl-group to the sn-2 position of the glycerol backbone. PA is then transferred to the inner mitochondrial membrane to continue cardiolipin synthesis. Fourth, magnesium-dependent phosphatidate cytidylyltransferase catalyzes the conversion of PA into CDP-diacylglycerol. Fifth, CDP-diacylglycerol--glycerol-3-phosphate 3-phosphatidyltransferase synthesizes phosphatidylglycerophosphate (PGP). Sixth, phosphatidylglycerophosphatase and protein-tyrosine phosphatase dephosphorylates PGP to form phosphatidylglycerol (PG). Last, cardiolipin synthase catalyzes the synthesis of cardiolipin by transferring a phosphatidyl group from a second CDP-diacylglycerol to PG. It requires a divalent metal cation cofactor.

References:
PMID 15057822, PMID 22673903, PMID 15489334, PMID 15632090